One subsystem of iRHx_sap_KO_pdh.smbl (St659/SodalisFBAEvolution), a genome-scale metabolic model of an organism or community that the file does not name: 5 reactions.
The model file names no subsystems; reactions are grouped by the subsystem or pathway that their identifiers have in BiGG, VMH, KEGG or MetaCyc, so a group may be only a fragment of its pathway.

1. Methylglyoxal synthase, EC 4.2.3.3
   Dihydroxyacetone phosphate => Methylglyoxal + Phosphate  (cytosol)

2. Aldose reductase (methylglyoxal), EC 1.1.1, 1.1.1.-
   H+ + Methylglyoxal + NADPH => Acetol cytosol + NADP+  (cytosol)

3. D-Lactaldehyde:NAD+ 1-oxidoreductase, EC 1.1.1.78, 1.1.1.79
   H+ + Methylglyoxal + NADH => D-Lactaldehyde + NAD+  (cytosol)

4. Lactoylglutathione lyase, EC 4.4.1.5
   Reduced glutathione + Methylglyoxal => (R)-S-Lactoylglutathione  (cytosol)

5. Hydroxyacylglutathione hydrolase, EC 3.1.2.6
   H2O + (R)-S-Lactoylglutathione => Reduced glutathione + H+ + D-Lactate  (cytosol)

Subsystem: Methylglyoxal Metabolism